One subsystem of SR_LR_Cellulose (itsamit/BovineGut), a genome-scale metabolic model of an organism or community that the file does not name: 15 reactions and 11 genes.
The model file names no subsystems; reactions are grouped by the subsystem or pathway that their identifiers have in BiGG, VMH, KEGG or MetaCyc, so a group may be only a fragment of its pathway.

- Dihydroneopterin ⇌ Glycolaldehyde + 6-hydroxymethyl dihydropterin in the c0sr. 2 amino 4 hydroxy 6 D erythro 1 2 3 trihydroxypropyl 7 8 dihydropteridine glycolaldehyde lyase (EC 4.1.2.25), encoded by fig|6666666.1104745.peg.1171 or fig|6666666.1104745.peg.1994.
- ATP + 6-hydroxymethyl dihydropterin ⇌ AMP + H+ + 2-Amino-4-hydroxy-6-hydroxymethyl-7-8-dihydropteridinediphosphate in the c0sr. ATP 2 amino 4 hydroxy 6 hydroxymethyl 7 8 dihydropteridine 6 pyrophosphotransferase (EC 2.7.6.3), encoded by fig|6666666.1104745.peg.1995.
- ABEE + 2-Amino-4-hydroxy-6-hydroxymethyl-7-8-dihydropteridinediphosphate → PPi + H+ + Dihydropteroate in the c0sr. 2 amino 4 hydroxy 6 hydroxymethyl 7 8 dihydropteridine diphosphate 4 aminobenzoate 2 amino 4 hydroxydihydropteridine 6 methenyltransferase (EC 2.5.1.15), encoded by fig|6666666.1104745.peg.1993 or fig|6666666.1104745.peg.2921.
- ABEE + 6-hydroxymethyl dihydropterin ⇌ H2O + Dihydropteroate in the c0sr. 2 amino 4 hydroxy 6 hydroxymethyl 7 8 dihydropteridine 4 aminobenzoate 2 amino 4 hydroxydihydropteridine 6 methenyltransferase (EC 2.5.1.15), encoded by fig|6666666.1104745.peg.1993 or fig|6666666.1104745.peg.2921.
- ATP + L-Glutamate + Dihydropteroate → ADP + Phosphate + H+ + Dihydrofolate in the c0sr. 7,8-dihydropteroate:L-glutamate ligase (ADP-forming) (EC 6.3.2.12, 6.3.2.17), encoded by (fig|6666666.1104745.peg.903) and (fig|6666666.1104745.peg.903).
- L-Glutamine + Chorismate ⇌ ADC + L-Glutamate in the c0sr. chorismate:L-glutamine aminotransferase (EC 2.6.1.85), encoded by fig|6666666.1104745.peg.2462.
- ATP + L-Glutamate + Tetrahydrofolate → THF-L-glutamate + ADP + Phosphate + H+ in the c0sr. Tetrahydrofolate:L-glutamate gamma-ligase (ADP-forming) (EC 6.3.2.17), encoded by (fig|6666666.1104745.peg.903) and (fig|6666666.1104745.peg.903).
- H2O + GTP → Formamidopyrimidine nucleoside triphosphate in the c0sr. GTP 8 9 hydrolase (EC 3.5.4.16), encoded by fig|6666666.1104745.peg.1992 or fig|6666666.1104745.peg.2428.
- Formamidopyrimidine nucleoside triphosphate + H2O ⇌ 2,5-Diaminopyrimidine nucleoside triphosphate + Formate + H+ in the c0sr. formamidopyrimidine nucleoside triphosphate amidohydrolase (EC 3.5.4.16), encoded by fig|6666666.1104745.peg.1992 or fig|6666666.1104745.peg.2428.
- 2,5-Diaminopyrimidine nucleoside triphosphate ⇌ 2,5-Diamino-6-(5'-triphosphoryl-3',4'-trihydroxy-2'-oxopentyl)- amino-4-oxopyrimidine in the c0sr. 2 5 Diaminopyrimidine nucleoside triphosphate mutase (EC 3.5.4.16), encoded by fig|6666666.1104745.peg.1992 or fig|6666666.1104745.peg.2428.
- 2,5-Diamino-6-(5'-triphosphoryl-3',4'-trihydroxy-2'-oxopentyl)- amino-4-oxopyrimidine → 7,8-Dihydroneopterin 3'-triphosphate + H2O in the c0sr. 2 Amino 4 hydroxy 6 erythro 1 2 3 trihydroxypropyl dihydropteridine triphosphate hydrolase (EC 3.5.4.16), encoded by fig|6666666.1104745.peg.1992 or fig|6666666.1104745.peg.2428.
- ABEE + 2-Amino-4-hydroxy-6-hydroxymethyl-7-8-dihydropteridinediphosphate → PPi + H+ + Dihydropteroate in the c0lr. 2 amino 4 hydroxy 6 hydroxymethyl 7 8 dihydropteridine diphosphate 4 aminobenzoate 2 amino 4 hydroxydihydropteridine 6 methenyltransferase (EC 2.5.1.15), encoded by fig|6666666.1104740.peg.1746.
- 6-hydroxymethyl dihydropterin + ABEE ⇌ H2O + Dihydropteroate in the c0lr. 2 amino 4 hydroxy 6 hydroxymethyl 7 8 dihydropteridine 4 aminobenzoate 2 amino 4 hydroxydihydropteridine 6 methenyltransferase (EC 2.5.1.15), encoded by fig|6666666.1104740.peg.1746.
- ATP + L-Glutamate + Dihydropteroate → ADP + Phosphate + H+ + Dihydrofolate in the c0lr. 7,8-dihydropteroate:L-glutamate ligase (ADP-forming) (EC 6.3.2.12, 6.3.2.17), encoded by (fig|6666666.1104740.peg.281) and (fig|6666666.1104740.peg.281).
- ATP + L-Glutamate + Tetrahydrofolate → THF-L-glutamate + ADP + Phosphate + H+ in the c0lr. Tetrahydrofolate:L-glutamate gamma-ligase (ADP-forming) (EC 6.3.2.17), encoded by (fig|6666666.1104740.peg.281) and (fig|6666666.1104740.peg.281).

Genes: fig|6666666.1104745.peg.1993, fig|6666666.1104745.peg.2921, fig|6666666.1104745.peg.1171, fig|6666666.1104745.peg.1994, fig|6666666.1104745.peg.1992, fig|6666666.1104745.peg.2428, fig|6666666.1104745.peg.1995, fig|6666666.1104745.peg.2462, fig|6666666.1104745.peg.903, fig|6666666.1104740.peg.1746, fig|6666666.1104740.peg.281

Subsystem: Folate biosynthesis